A KEGG organism pathway
Organism: Synechocystis sp. PCC 6803 PCC-P (Prokaryotes > Bacteria > Cyanobacteriota > Synechocystis) (part 1 of 2)
Derived from the reference map by orthology, which does not show that the pathway is active here.

Reaction sequence 1:
1) L-Glutamate => L-Glutamyl-tRNA(Glu). tRNA(Glu) + L-Glutamate + ATP <=> L-Glutamyl-tRNA(Glu) + Diphosphate + AMP (R05578, EC 6.1.1.17). Catalysed by glutamyl-tRNA synthetase: gltX (SYNPCCP_2464).
2) L-Glutamyl-tRNA(Glu) => (S)-4-Amino-5-oxopentanoate. L-Glutamyl-tRNA(Glu) + NADPH + H+ <=> (S)-4-Amino-5-oxopentanoate + tRNA(Glu) + NADP+ (R04109, EC 1.2.1.70). Catalysed by glutamyl-tRNA reductase: hemA (SYNPCCP_1161).
3) (S)-4-Amino-5-oxopentanoate => 5-Aminolevulinate. 5-Aminolevulinate <=> (S)-4-Amino-5-oxopentanoate (R02272, EC 5.4.3.8). Catalysed by glutamate-1-semialdehyde 2,1-aminomutase: hemL (SYNPCCP_2218).
4) 5-Aminolevulinate => Porphobilinogen. 2 5-Aminolevulinate <=> Porphobilinogen + 2 H2O (R00036, EC 4.2.1.24). Catalysed by porphobilinogen synthase: hemB (SYNPCCP_1490).
5) Porphobilinogen => Hydroxymethylbilane. 4 Porphobilinogen + H2O <=> Hydroxymethylbilane + 4 Ammonia (R00084, EC 2.5.1.61). Catalysed by hydroxymethylbilane synthase: hemC (SYNPCCP_1128).
6) Hydroxymethylbilane => Uroporphyrinogen III. Hydroxymethylbilane <=> Uroporphyrinogen III + H2O (R03165, EC 4.2.1.75). Catalysed by uroporphyrinogen III methyltransferase / synthase: hemD (SYNPCCP_2098).
7) Uroporphyrinogen III => Coproporphyrinogen III. Uroporphyrinogen III <=> Coproporphyrinogen III + 4 CO2 (R03197, EC 4.1.1.37). Catalysed by uroporphyrinogen decarboxylase: hemE (SYNPCCP_2859).
8) Coproporphyrinogen III => Protoporphyrinogen IX. Coproporphyrinogen III + Oxygen <=> Protoporphyrinogen IX + 2 CO2 + 2 H2O (R03220, EC 1.3.3.3). Catalysed by coproporphyrinogen III oxidase: hemF (SYNPCCP_0287). Alternatively: Coproporphyrinogen III + 2 S-Adenosyl-L-methionine <=> Protoporphyrinogen IX + 2 CO2 + 2 L-Methionine + 2 5'-Deoxyadenosine (R06895, EC 1.3.98.3). Catalysed by oxygen-independent coproporphyrinogen III oxidase: hemN (SYNPCCP_1642).
9) Protoporphyrinogen IX => Protoporphyrin. Protoporphyrinogen IX + 3 Acceptor <=> Protoporphyrin + 3 Reduced acceptor (R12605, EC 1.3.99.-). Catalysed by protoporphyrinogen IX oxidase: slr1790 (SYNPCCP_0232).
10) Protoporphyrin => Heme. Protoporphyrin + Fe2+ <=> Heme + 2 H+ (R00310, EC 4.98.1.1). Catalysed by protoporphyrin/coproporphyrin ferrochelatase: hemH (SYNPCCP_2559).

Reaction sequence 2:
1) Phytyl diphosphate + Homogentisate => 2-Methyl-6-phytylquinol. Phytyl diphosphate + Homogentisate <=> 2-Methyl-6-phytylquinol + Diphosphate + CO2 (R07500, EC 2.5.1.115). Catalysed by homogentisate phytyltransferase / homogentisate geranylgeranyltransferase: ubiA (SYNPCCP_1197).
2) 2-Methyl-6-phytylquinol => 2,3-Dimethyl-5-phytylquinol. 2-Methyl-6-phytylquinol + S-Adenosyl-L-methionine <=> 2,3-Dimethyl-5-phytylquinol + S-Adenosyl-L-homocysteine (R07501, EC 2.1.1.295). Catalysed by MPBQ/MSBQ methyltransferase: sll0418 (SYNPCCP_1912).
3) 2,3-Dimethyl-5-phytylquinol <=> gamma-Tocopherol (R07502, EC 5.5.1.24). Catalysed by tocopherol cyclase: slr1737 (SYNPCCP_1198).
4) gamma-Tocopherol => alpha-Tocopherol. S-Adenosyl-L-methionine + gamma-Tocopherol <=> S-Adenosyl-L-homocysteine + alpha-Tocopherol (R07236, EC 2.1.1.95). Catalysed by tocopherol O-methyltransferase: slr0089 (SYNPCCP_2598).
5) From the product of step 1: 2-Methyl-6-phytylquinol <=> delta-Tocopherol (R07503, EC 5.5.1.24). Catalysed by tocopherol cyclase: slr1737.
6) delta-Tocopherol => beta-Tocopherol. delta-Tocopherol + S-Adenosyl-L-methionine <=> beta-Tocopherol + S-Adenosyl-L-homocysteine (R07504, EC 2.1.1.95). Catalysed by tocopherol O-methyltransferase: slr0089.
7) From the substrate of step 1: Geranylgeranyl diphosphate + Homogentisate => 6-Geranylgeranyl-2-methylbenzene-1,4-diol. Geranylgeranyl diphosphate + Homogentisate <=> Diphosphate + 6-Geranylgeranyl-2-methylbenzene-1,4-diol + CO2 (R10708, EC 2.5.1.116). Catalysed by homogentisate phytyltransferase / homogentisate geranylgeranyltransferase: ubiA.
8) 6-Geranylgeranyl-2-methylbenzene-1,4-diol => 6-Geranylgeranyl-2,3-dimethylbenzene-1,4-diol. S-Adenosyl-L-methionine + 6-Geranylgeranyl-2-methylbenzene-1,4-diol <=> S-Adenosyl-L-homocysteine + 6-Geranylgeranyl-2,3-dimethylbenzene-1,4-diol (R10710, EC 2.1.1.295). Catalysed by MPBQ/MSBQ methyltransferase: sll0418.
9) 6-Geranylgeranyl-2,3-dimethylbenzene-1,4-diol => gamma-Tocotrienol. gamma-Tocotrienol <=> 6-Geranylgeranyl-2,3-dimethylbenzene-1,4-diol (R10624, EC 5.5.1.24). Catalysed by tocopherol cyclase: slr1737.
10) gamma-Tocotrienol => alpha-Tocotrienol. S-Adenosyl-L-methionine + gamma-Tocotrienol <=> S-Adenosyl-L-homocysteine + alpha-Tocotrienol (R10491, EC 2.1.1.95). Catalysed by tocopherol O-methyltransferase: slr0089.
11) From the product of step 7: 6-Geranylgeranyl-2-methylbenzene-1,4-diol => delta-Tocotrienol. delta-Tocotrienol <=> 6-Geranylgeranyl-2-methylbenzene-1,4-diol (R10623, EC 5.5.1.24). Catalysed by tocopherol cyclase: slr1737.
12) delta-Tocotrienol => beta-Tocotrienol. S-Adenosyl-L-methionine + delta-Tocotrienol <=> S-Adenosyl-L-homocysteine + beta-Tocotrienol (R10492, EC 2.1.1.95). Catalysed by tocopherol O-methyltransferase: slr0089.

Reaction sequence 3:
1) UMP <=> UDP. ATP + UMP <=> ADP + UDP (R00158, EC 2.7.4.22). Catalysed by uridylate kinase: pyrH (SYNPCCP_1985).
2) UDP <=> UTP. ATP + UDP <=> ADP + UTP (R00156, EC 2.7.4.6). Catalysed by nucleoside-diphosphate kinase: ndkR (SYNPCCP_2023).
3) UTP => CTP. ATP + UTP + Ammonia <=> ADP + Orthophosphate + CTP (R00571, EC 6.3.4.2). Catalysed by CTP synthase: pyrG (SYNPCCP_1723). Alternatively: ATP + UTP + L-Glutamine + H2O <=> ADP + Orthophosphate + CTP + L-Glutamate (R00573, EC 6.3.4.2). Catalysed by CTP synthase: pyrG.
4) CTP <=> CDP. ATP + CDP <=> ADP + CTP (R00570, EC 2.7.4.6). Catalysed by nucleoside-diphosphate kinase: ndkR.

Reaction sequence 4:
1) L-Aspartate => Iminoaspartate. L-Aspartate + Oxygen <=> Iminoaspartate + Hydrogen peroxide (R00481, EC 1.4.3.16). Catalysed by L-aspartate oxidase: nadB (SYNPCCP_2963).
2) Iminoaspartate => Quinolinate. Quinolinate + 2 H2O + Orthophosphate <=> Iminoaspartate + Glycerone phosphate (R04292, EC 2.5.1.72). Catalysed by quinolinate synthase: nadA (SYNPCCP_2979).
3) Quinolinate => Nicotinate D-ribonucleotide. Nicotinate D-ribonucleotide + Diphosphate + CO2 <=> Quinolinate + 5-Phospho-alpha-D-ribose 1-diphosphate (R03348, EC 2.4.2.19). Catalysed by nicotinate-nucleotide pyrophosphorylase (carboxylating): nadC (SYNPCCP_1820).
4) Nicotinate D-ribonucleotide => Deamino-NAD+. ATP + Nicotinate D-ribonucleotide <=> Diphosphate + Deamino-NAD+ (R03005, EC 2.7.7.18). Catalysed by nicotinate-nucleotide adenylyltransferase: nadD (SYNPCCP_0697).
5) Deamino-NAD+ => NAD+. ATP + Deamino-NAD+ + L-Glutamine + H2O <=> AMP + Diphosphate + NAD+ + L-Glutamate (R00257, EC 6.3.5.1). Catalysed by NAD+ synthase (glutamine-hydrolysing): nadE (SYNPCCP_1810).

Reaction sequence 5:
1) Pantothenate => D-4'-Phosphopantothenate. ATP + Pantothenate <=> ADP + D-4'-Phosphopantothenate (R03018, EC 2.7.1.33). Catalysed by type III pantothenate kinase: slr0812 (SYNPCCP_1544).
2) D-4'-Phosphopantothenate => (R)-4'-Phosphopantothenoyl-L-cysteine. CTP + D-4'-Phosphopantothenate + L-Cysteine <=> CMP + Diphosphate + (R)-4'-Phosphopantothenoyl-L-cysteine (R04231, EC 6.3.2.5). Catalysed by phosphopantothenoylcysteine decarboxylase / phosphopantothenate---cysteine ligase: dfp (SYNPCCP_1367).
3) (R)-4'-Phosphopantothenoyl-L-cysteine => Pantetheine 4'-phosphate. (R)-4'-Phosphopantothenoyl-L-cysteine <=> Pantetheine 4'-phosphate + CO2 (R03269, EC 4.1.1.36). Catalysed by phosphopantothenoylcysteine decarboxylase / phosphopantothenate---cysteine ligase: dfp.
4) Pantetheine 4'-phosphate => Dephospho-CoA. ATP + Pantetheine 4'-phosphate <=> Diphosphate + Dephospho-CoA (R03035, EC 2.7.7.3). Catalysed by pantetheine-phosphate adenylyltransferase: coaD (SYNPCCP_2573).
5) Dephospho-CoA => CoA. ATP + Dephospho-CoA <=> ADP + CoA (R00130, EC 2.7.1.24). Catalysed by dephospho-CoA kinase: slr0553 (SYNPCCP_2908).

Reaction sequence 6:
1) Pimeloyl-[acyl-carrier protein] => 8-Amino-7-oxononanoate. Pimeloyl-[acyl-carrier protein] + L-Alanine <=> 8-Amino-7-oxononanoate + Acyl-carrier protein + CO2 (R10124, EC 2.3.1.47). Catalysed by 8-amino-7-oxononanoate synthase: bioF (SYNPCCP_2500).
2) New starting compound: Pimeloyl-CoA => 8-Amino-7-oxononanoate. Pimeloyl-CoA + L-Alanine <=> 8-Amino-7-oxononanoate + CoA + CO2 (R03210, EC 2.3.1.47). Catalysed by 8-amino-7-oxononanoate synthase: bioF.
3) 8-Amino-7-oxononanoate => 8-Amino-7-(carboxyamino)nonanoate. 8-Amino-7-oxononanoate + Protein lysine + CO2 <=> 8-Amino-7-(carboxyamino)nonanoate + [Protein]-(S)-2-amino-6-oxohexanoate (R12935, EC 2.6.1.121). Catalysed by 8-amino-7-oxononanoate carboxylating dehydrogenase: slr0355 (SYNPCCP_2203).
4) 8-Amino-7-(carboxyamino)nonanoate => Dethiobiotin. 8-Amino-7-(carboxyamino)nonanoate + ATP <=> Dethiobiotin + ADP + Orthophosphate (R12934, EC 6.3.3.3). Catalysed by dethiobiotin synthetase: bioD (SYNPCCP_2641).
5) Dethiobiotin => Biotin. Dethiobiotin + Sulfur donor + 2 S-Adenosyl-L-methionine + 2 e- + 2 H+ <=> Biotin + 2 L-Methionine + 2 5'-Deoxyadenosine (R01078, EC 2.8.1.6). Catalysed by biotin synthase: bioB (SYNPCCP_1003).

Reaction sequence 7:
1) IMP => N6-(1,2-Dicarboxyethyl)-AMP. GTP + IMP + L-Aspartate <=> GDP + Orthophosphate + N6-(1,2-Dicarboxyethyl)-AMP (R01135, EC 6.3.4.4). Catalysed by adenylosuccinate synthase: purA (SYNPCCP_0743).
2) N6-(1,2-Dicarboxyethyl)-AMP => AMP. N6-(1,2-Dicarboxyethyl)-AMP <=> Fumarate + AMP (R01083, EC 4.3.2.2). Catalysed by adenylosuccinate lyase: purB (SYNPCCP_1908).
3) AMP => ADP. ATP + AMP <=> 2 ADP (R00127, EC 2.7.4.3). Catalysed by adenylate kinase: adk (SYNPCCP_0065), adk (SYNPCCP_0755).
4) ADP => ATP. ATP + NDP <=> ADP + Nucleoside triphosphate (R00331, EC 2.7.4.6). Catalysed by nucleoside-diphosphate kinase: ndkR.

Reaction sequence 8:
1) Octanoyl-[acp] => [Lipoyl-carrier protein E2]-N6-octanoyl-L-lysine. Octanoyl-[acp] + Lipoyl-carrier protein E2 <=> [Lipoyl-carrier protein E2]-N6-octanoyl-L-lysine + Acyl-carrier protein (R12427, EC 2.3.1.181). Catalysed by lipoyl(octanoyl) transferase: lipB (SYNPCCP_2050).
2) [Lipoyl-carrier protein E2]-N6-octanoyl-L-lysine => Enzyme N6-(dihydrolipoyl)lysine. [Lipoyl-carrier protein E2]-N6-octanoyl-L-lysine + [Fe-S] cluster scaffold protein carrying a [4Fe-4S]2+ cluster + 2 S-Adenosyl-L-methionine + 2 Reduced [2Fe-2S] ferredoxin + 8 H+ <=> Enzyme N6-(dihydrolipoyl)lysine + [Fe-S] cluster scaffold protein + 2 Hydrogen sulfide + 4 Fe2+ + 2 L-Methionine + 2 5'-Deoxyadenosine + 2 Oxidized [2Fe-2S] ferredoxin (R12423, EC 2.8.1.8). Catalysed by lipoyl synthase: lipA (SYNPCCP_0423), lipA (SYNPCCP_1037).
3) From the substrate of step 1: Octanoyl-[acp] => [Glycine cleavage system H]-N6-octanoyl-L-lysine. Octanoyl-[acp] + Glycine cleavage system H <=> [Glycine cleavage system H]-N6-octanoyl-L-lysine + Acyl-carrier protein (R12428, EC 2.3.1.181). Catalysed by lipoyl(octanoyl) transferase: lipB.
4) [Glycine cleavage system H]-N6-octanoyl-L-lysine => Dihydrolipoylprotein. [Glycine cleavage system H]-N6-octanoyl-L-lysine + [Fe-S] cluster scaffold protein carrying a [4Fe-4S]2+ cluster + 2 S-Adenosyl-L-methionine + 2 Reduced [2Fe-2S] ferredoxin + 8 H+ <=> Dihydrolipoylprotein + [Fe-S] cluster scaffold protein + 2 Hydrogen sulfide + 4 Fe2+ + 2 L-Methionine + 2 5'-Deoxyadenosine + 2 Oxidized [2Fe-2S] ferredoxin (R12424, EC 2.8.1.8). Catalysed by lipoyl synthase: lipA.

Reaction sequence 9 (genes listed for only part of it):
1) Uroporphyrinogen III => Precorrin 2. 2 S-Adenosyl-L-methionine + Uroporphyrinogen III <=> 2 S-Adenosyl-L-homocysteine + Precorrin 2 (R03194, EC 2.1.1.107). Catalysed by uroporphyrin-III C-methyltransferase: cobA (SYNPCCP_2429); uroporphyrinogen III methyltransferase / synthase: hemD.
2) Precorrin 2 => Sirohydrochlorin. Reaction R03947. No gene is listed for this step.
3) Sirohydrochlorin => Cobalt-sirohydrochlorin. Sirohydrochlorin + Cobalt ion <=> Cobalt-sirohydrochlorin + 2 H+ (R05807, EC 4.99.1.3). Catalysed by sirohydrochlorin cobaltochelatase: sll0037 (SYNPCCP_2829).
4) Cobalt-sirohydrochlorin => Cobalt-factor III. Cobalt-sirohydrochlorin + S-Adenosyl-L-methionine <=> Cobalt-factor III + S-Adenosyl-L-homocysteine (R05808, EC 2.1.1.151). Catalysed by precorrin-2/cobalt-factor-2 C20-methyltransferase: cobI (SYNPCCP_1112).
5) Cobalt-factor III => Cobalt-precorrin 4. S-Adenosyl-L-methionine + Cobalt-factor III + Reduced acceptor <=> S-Adenosyl-L-homocysteine + Cobalt-precorrin 4 + Acceptor (R11580, EC 2.1.1.272). Catalysed by cobalt-precorrin 5A hydrolase / cobalt-factor III methyltransferase / precorrin-3B C17-methyltransferase: cbiH (SYNPCCP_0302).
6) Cobalt-precorrin 4 => Cobalt-precorrin 5A. Cobalt-precorrin 4 + S-Adenosyl-L-methionine <=> Cobalt-precorrin 5A + S-Adenosyl-L-homocysteine (R05810, EC 2.1.1.271). Catalysed by precorrin-4/cobalt-precorrin-4 C11-methyltransferase: cbiF (SYNPCCP_0125).
7) Cobalt-precorrin 5A => Cobalt-precorrin 5B. Cobalt-precorrin 5A + H2O <=> Cobalt-precorrin 5B + Acetaldehyde (R07772, EC 3.7.1.12). Catalysed by cobalt-precorrin 5A hydrolase / cobalt-factor III methyltransferase / precorrin-3B C17-methyltransferase: cbiH.
8) Cobalt-precorrin 5B => Cobalt-precorrin 6. Cobalt-precorrin 5B + S-Adenosyl-L-methionine <=> Cobalt-precorrin 6 + S-Adenosyl-L-homocysteine (R07773, EC 2.1.1.195). Catalysed by cobalt-precorrin-5B (C1)-methyltransferase: cbiD (SYNPCCP_0888).
9) Cobalt-precorrin 6 => Cobalt-dihydro-precorrin 6. Cobalt-precorrin 6 + NADH + H+ <=> Cobalt-dihydro-precorrin 6 + NAD+ (R05812, EC 1.3.1.106). Catalysed by precorrin-6A/cobalt-precorrin-6A reductase: cobK (SYNPCCP_0142).
10) Cobalt-dihydro-precorrin 6 => Cobalt-precorrin 7. Cobalt-dihydro-precorrin 6 + S-Adenosyl-L-methionine <=> Cobalt-precorrin 7 + S-Adenosyl-L-homocysteine + CO2 (R07774, EC 2.1.1.196). Catalysed by precorrin-6B C5,15-methyltransferase / cobalt-precorrin-6B C5,C15-methyltransferase: cbiE (SYNPCCP_2677); cobalt-precorrin-6B (C15)-methyltransferase: cobL (SYNPCCP_1012).
11) Cobalt-precorrin 7 => Cobalt-precorrin 8. Cobalt-precorrin 7 + S-Adenosyl-L-methionine <=> Cobalt-precorrin 8 + S-Adenosyl-L-homocysteine (R07775, EC 2.1.1.289). Catalysed by precorrin-6B C5,15-methyltransferase / cobalt-precorrin-6B C5,C15-methyltransferase: cbiE.
12) Cobalt-precorrin 8 <=> Cobyrinate (R05814, EC 5.4.99.60). Catalysed by precorrin-8X/cobalt-precorrin-8 methylmutase: slr1467 (SYNPCCP_1663), cbiC (SYNPCCP_1823), corR (SYNPCCP_2738).
13) Cobyrinate => Cob(II)yrinate a,c diamide. Cobyrinate + 2 L-Glutamine + 2 ATP + 2 H2O <=> Cob(II)yrinate a,c diamide + 2 L-Glutamate + 2 ADP + 2 Orthophosphate (R05815, EC 6.3.5.11). Catalysed by cobyrinic acid a,c-diamide synthase: cbiA (SYNPCCP_0446).

Reaction sequence 10 (genes listed for only part of it):
1) Cob(II)yrinate a,c diamide => Adenosyl cobyrinate a,c diamide. 2 ATP + 2 Cob(II)yrinate a,c diamide + [Reduced NADPH---hemoprotein reductase] <=> 2 Triphosphate + 2 Adenosyl cobyrinate a,c diamide + [Oxidized NADPH---hemoprotein reductase] (R12184, EC 2.5.1.17). Catalysed by cob(I)alamin adenosyltransferase: cobO (SYNPCCP_1359).
2) Adenosyl cobyrinate a,c diamide => Adenosyl cobyrinate hexaamide. Adenosyl cobyrinate a,c diamide + 4 L-Glutamine + 4 ATP + 4 H2O <=> Adenosyl cobyrinate hexaamide + 4 L-Glutamate + 4 Orthophosphate + 4 ADP (R05225, EC 6.3.5.10). Catalysed by adenosylcobyric acid synthase: cobQ (SYNPCCP_2653).
3) Adenosyl cobyrinate hexaamide => Adenosyl cobinamide. ATP + Adenosyl cobyrinate hexaamide + (R)-1-Aminopropan-2-ol <=> ADP + Orthophosphate + Adenosyl cobinamide (R07302, EC 6.3.1.10). Catalysed by adenosylcobinamide-phosphate synthase: cbiB (SYNPCCP_2003).
4) Adenosyl cobinamide => Adenosyl cobinamide phosphate. Adenosyl cobinamide + ATP <=> Adenosyl cobinamide phosphate + ADP (R05221, EC 2.7.1.156). Catalysed by adenosylcobinamide kinase / adenosylcobinamide-phosphate guanylyltransferase: cobU (SYNPCCP_2246). Alternatively: Adenosyl cobinamide + GTP <=> Adenosyl cobinamide phosphate + GDP (R06558, EC 2.7.1.156). Catalysed by adenosylcobinamide kinase / adenosylcobinamide-phosphate guanylyltransferase: cobU.
Alternative to steps 3-4: Adenosyl cobyrinate hexaamide => Adenosyl cobinamide phosphate. Adenosyl cobyrinate hexaamide + D-1-Aminopropan-2-ol O-phosphate + ATP <=> Adenosyl cobinamide phosphate + ADP + Orthophosphate (R06529, EC 6.3.1.10). Catalysed by adenosylcobinamide-phosphate synthase: cbiB.
5) Adenosyl cobinamide phosphate => Adenosine-GDP-cobinamide. Adenosyl cobinamide phosphate + GTP <=> Adenosine-GDP-cobinamide + Diphosphate (R05222, EC 2.7.7.62). Catalysed by adenosylcobinamide kinase / adenosylcobinamide-phosphate guanylyltransferase: cobU.
6) New starting compound: Dimethylbenzimidazole => N1-(5-Phospho-alpha-D-ribosyl)-5,6-dimethylbenzimidazole. Reaction R04148. No gene is listed for this step.
7) N1-(5-Phospho-alpha-D-ribosyl)-5,6-dimethylbenzimidazole => alpha-Ribazole. N1-(5-Phospho-alpha-D-ribosyl)-5,6-dimethylbenzimidazole + H2O <=> alpha-Ribazole + Orthophosphate (R04594, EC 3.1.3.73). Catalysed by alpha-ribazole phosphatase: slr1748 (SYNPCCP_0919).
8) Adenosine-GDP-cobinamide + alpha-Ribazole => Cobamide coenzyme. Cobamide coenzyme + GMP <=> Adenosine-GDP-cobinamide + alpha-Ribazole (R05223, EC 2.7.8.26). Catalysed by adenosylcobinamide-GDP ribazoletransferase: slr0636 (SYNPCCP_2390).

Reaction sequence 11 (genes listed for only part of it):
1) Chorismate <=> Isochorismate (R01717, EC 5.4.4.2). Catalysed by menaquinone-specific isochorismate synthase: entC (SYNPCCP_1553).
2) Isochorismate => 2-Succinyl-5-enolpyruvyl-6-hydroxy-3-cyclohexene-1-carboxylate. Isochorismate + 2-Oxoglutarate <=> 2-Succinyl-5-enolpyruvyl-6-hydroxy-3-cyclohexene-1-carboxylate + CO2 (R08165, EC 2.2.1.9). Catalysed by 2-succinyl-5-enolpyruvyl-6-hydroxy-3-cyclohexene-1-carboxylate synthase: menD (SYNPCCP_2401).
3) 2-Succinyl-5-enolpyruvyl-6-hydroxy-3-cyclohexene-1-carboxylate => (1R,6R)-6-Hydroxy-2-succinylcyclohexa-2,4-diene-1-carboxylate. Reaction R08166. No gene is listed for this step.
4) (1R,6R)-6-Hydroxy-2-succinylcyclohexa-2,4-diene-1-carboxylate => 2-Succinylbenzoate. 2-Succinylbenzoate + H2O <=> (1R,6R)-6-Hydroxy-2-succinylcyclohexa-2,4-diene-1-carboxylate (R04031, EC 4.2.1.113). Catalysed by o-succinylbenzoate synthase: sll0409 (SYNPCCP_2283).
5) 2-Succinylbenzoate => 2-Succinylbenzoyl-CoA. ATP + 2-Succinylbenzoate + CoA <=> AMP + Diphosphate + 2-Succinylbenzoyl-CoA (R04030, EC 6.2.1.26). Catalysed by o-succinylbenzoate---CoA ligase: menE (SYNPCCP_2357).
6) 2-Succinylbenzoyl-CoA => 1,4-Dihydroxy-2-naphthoyl-CoA. 2-Succinylbenzoyl-CoA <=> 1,4-Dihydroxy-2-naphthoyl-CoA + H2O (R07263, EC 4.1.3.36). Catalysed by naphthoate synthase: menB (SYNPCCP_0960).
7) 1,4-Dihydroxy-2-naphthoyl-CoA => 1,4-Dihydroxy-2-naphthoate. 1,4-Dihydroxy-2-naphthoyl-CoA + H2O <=> 1,4-Dihydroxy-2-naphthoate + CoA (R07262, EC 3.1.2.28). Catalysed by 1,4-dihydroxy-2-naphthoyl-CoA hydrolase: slr0204 (SYNPCCP_2463).
8) 1,4-Dihydroxy-2-naphthoate => 2-Carboxy-1,4-naphthoquinone. Reaction R12254. No gene is listed for this step.
9) 2-Carboxy-1,4-naphthoquinone + Phytyl diphosphate => 2-Phytyl-1,4-naphthoquinone. Phytyl diphosphate + 2-Carboxy-1,4-naphthoquinone <=> 2-Phytyl-1,4-naphthoquinone + Diphosphate + CO2 (R12255, EC 2.5.1.130). Catalysed by 2-carboxy-1,4-naphthoquinone phytyltransferase: menA (SYNPCCP_1453).
10) 2-Phytyl-1,4-naphthoquinone => Demethylphylloquinol. 2-Phytyl-1,4-naphthoquinone + NADPH + H+ <=> Demethylphylloquinol + NADP+ (R11061, EC 1.6.5.12). Catalysed by demethylphylloquinone reductase: ndh (SYNPCCP_1206).
11) Demethylphylloquinol => Phylloquinol. Demethylphylloquinol + S-Adenosyl-L-methionine <=> Phylloquinol + S-Adenosyl-L-homocysteine (R04994, EC 2.1.1.329). Catalysed by demethylphylloquinol methyltransferase: menG (SYNPCCP_0257).

Reaction sequence 12 (genes listed for only part of it):
1) Uroporphyrinogen III => Precorrin 2. Reaction R03194 (cobA, hemD), as in step 1 of reaction sequence 9.
2) Precorrin 2 => Precorrin 3A. S-Adenosyl-L-methionine + Precorrin 2 <=> S-Adenosyl-L-homocysteine + Precorrin 3A + H+ (R03948, EC 2.1.1.130). Catalysed by precorrin-2/cobalt-factor-2 C20-methyltransferase: cobI.
3) Precorrin 3A => Precorrin 3B. Reaction R05217. No gene is listed for this step.
4) Precorrin 3B => Precorrin 4. S-Adenosyl-L-methionine + Precorrin 3B <=> S-Adenosyl-L-homocysteine + Precorrin 4 (R05180, EC 2.1.1.131). Catalysed by cobalt-precorrin 5A hydrolase / cobalt-factor III methyltransferase / precorrin-3B C17-methyltransferase: cbiH.
5) Precorrin 4 => Precorrin 5. S-Adenosyl-L-methionine + Precorrin 4 <=> S-Adenosyl-L-homocysteine + Precorrin 5 (R05181, EC 2.1.1.133). Catalysed by precorrin-4/cobalt-precorrin-4 C11-methyltransferase: cbiF.
6) Precorrin 5 => Precorrin 6X. Reaction R05219. No gene is listed for this step.
7) Precorrin 6X => Precorrin 6Y. Precorrin 6Y + NADP+ <=> Precorrin 6X + NADPH + H+ (R05150, EC 1.3.1.54). Catalysed by precorrin-6A/cobalt-precorrin-6A reductase: cobK.
8) Precorrin 6Y => Precorrin 8X. 2 S-Adenosyl-L-methionine + Precorrin 6Y <=> 2 S-Adenosyl-L-homocysteine + Precorrin 8X + CO2 (R05149, EC 2.1.1.132). Catalysed by precorrin-6B C5,15-methyltransferase / cobalt-precorrin-6B C5,C15-methyltransferase: cbiE.
9) Precorrin 8X <=> Hydrogenobyrinate (R05177, EC 5.4.99.61). Catalysed by precorrin-8X/cobalt-precorrin-8 methylmutase: slr1467, cbiC, corR.

The pathway described above: Biosynthesis of cofactors - Synechocystis sp. PCC 6803 PCC-P
KEGG pathway syq01240
Class: Pathway map
